Path2Models BMID000000141119: Folate biosynthesis
Organism: Geobacillus sp. (strain Y412MC52)
29 reactions and 27 genes.
The model assigns no subsystems; reactions are grouped by the KEGG pathway of their KEGG reaction, so a group may be only a fragment of its pathway. Arrows are two-way because the pipeline did not curate directions.

1. dihydrofolate:NAD+ oxidoreductase, EC 1.5.1.3
   H(+) + NADH(2-) + folate <=> dihydrofolate(2-) + NAD(+)  (intracellular)
   Genes: GYMC52_1719

2. 5,6,7,8-tetrahydrofolate:NAD+ oxidoreductase, EC 1.5.1.3
   H(+) + NADH(2-) + dihydrofolate(2-) <=> (6S)-5,6,7,8-tetrahydrofolate + NAD(+)  (intracellular)
   Genes: GYMC52_1719

3. 5,6,7,8-tetrahydrofolate:NAD+ oxidoreductase, EC 1.5.1.3
   2 H(+) + 2 NADH(2-) + folate <=> (6S)-5,6,7,8-tetrahydrofolate + 2 NAD(+)  (intracellular)
   Genes: GYMC52_1719

4. 5,6,7,8-tetrahydrofolate:NADP+ oxidoreductase, EC 1.5.1.3
   H(+) + dihydrofolate(2-) + NADPH <=> NADP(+) + (6S)-5,6,7,8-tetrahydrofolate  (intracellular)
   Genes: GYMC52_1719 or MetaCyc_GH52_1807_MONOMER

5. dihydrofolate:NADP+ oxidoreductase, EC 1.5.1.3
   H(+) + NADPH + folate <=> dihydrofolate(2-) + NADP(+)  (intracellular)
   Genes: GYMC52_1719

6. 7,8-dihydropteroate:L-glutamate ligase (ADP-forming), EC 6.3.2.12, 6.3.2.17
   H(+) + dihydrofolate(2-) + ADP + phosphate <=> ATP + L-glutamate + 7,8-dihydropteroate  (intracellular)
   Genes: GYMC52_2673 or MetaCyc_GH52_2767_MONOMER

7. 2-amino-4-hydroxy-6-hydroxymethyl-7,8-dihydropteridine-diphosphate:4-aminobenzoate 2-amino-4-hydroxydihydropteridine-6-methenyltransferase, EC 2.5.1.15
   2-Amino-4-hydroxy-6-hydroxymethyl-7,8-dihydropteridine diphosphate + 4-aminobenzoate <=> diphosphate(3-) + 7,8-dihydropteroate  (intracellular)
   Genes: GYMC52_0069 or MetaCyc_GH52_82_MONOMER

8. 2-amino-4-hydroxy-6-hydroxymethyl-7,8-dihydropteridine:4-aminobenzoate 2-amino-4-hydroxydihydropteridine-6-methenyltransferase, EC 2.5.1.15
   H2O + 7,8-dihydropteroate <=> 4-aminobenzoate + 2-amino-6-(hydroxymethyl)-7,8-dihydropteridin-4-ol  (intracellular)
   Genes: GYMC52_0069

9. ATP:2-amino-4-hydroxy-6-hydroxymethyl-7,8-dihydropteridine 6'-pyrophosphotransferase, EC 2.7.6.3
   H(+) + 2-Amino-4-hydroxy-6-hydroxymethyl-7,8-dihydropteridine diphosphate + AMP <=> ATP + 2-amino-6-(hydroxymethyl)-7,8-dihydropteridin-4-ol  (intracellular)
   Genes: GYMC52_0071 or MetaCyc_GH52_84_MONOMER

10. 2-amino-4-hydroxy-6-(D-erythro-1,2,3-trihydroxypropyl)-7,8-dihydropteridine glycolaldehyde-lyase, EC 4.1.2.25
   7,8-dihydroneopterin <=> glycolaldehyde + 2-amino-6-(hydroxymethyl)-7,8-dihydropteridin-4-ol  (intracellular)
   Genes: GYMC52_0070 or MetaCyc_GH52_83_MONOMER

11. 4-amino-4-deoxychorismate pyruvate-lyase, EC 4.1.3.38
   H(+) + pyruvate + 4-aminobenzoate <=> 4-amino-4-deoxychorismate(1-)  (intracellular)
   Genes: GYMC52_0068 or MetaCyc_GH52_2580_MONOMER or MetaCyc_GH52_2680_MONOMER

12. chorismate:L-glutamine aminotransferase, EC 2.6.1.85
   chorismate(2-) + L-glutamine zwitterion <=> 4-amino-4-deoxychorismate(1-) + L-glutamate  (intracellular)
   Genes: GYMC52_0066 or GYMC52_0067 or MetaCyc_GH52_80_MONOMER

13. Tetrahydrofolyl-[Glu](n):L-glutamate gamma-ligase (ADP-forming), EC 6.3.2.17
   Tetrahydrofolyl-[Glu](n) + ATP + L-glutamate <=> Tetrahydrofolyl-[Glu](n) + ADP + phosphate  (intracellular)
   Genes: GYMC52_2673

14. Tetrahydrofolate:L-glutamate gamma-ligase (ADP-forming), EC 6.3.2.17
   ATP + (6S)-5,6,7,8-tetrahydrofolate + L-glutamate <=> a tetrahydrofolate-glutamate + ADP + phosphate  (intracellular)
   Genes: GYMC52_2673

15. GTP 8,9-lyase (cyclic pyranopterin monophosphate-forming), EC 4.1.99.18
   H2O + GTP <=> diphosphate(3-) + cyclic pyranopterin monophosphate hydrate  (intracellular)
   Genes: GYMC52_0224 or GYMC52_0704

16. R09395
   cyclic pyranopterin monophosphate hydrate + 2 a sulfur acceptor <=> Molybdopterin  (intracellular)
   Genes: GYMC52_0709 or GYMC52_0710

17. R04638, EC 3.6.1.-, 3.6.1.n4
   H2O + 7,8-dihydroneopterin 3'-triphosphate(4-) <=> H(+) + diphosphate(3-) + 7,8-dihydroneopterin 3'-phosphate(2-)  (intracellular)

18. R04621, EC 3.6.1.-
   phosphate + 7,8-dihydroneopterin <=> 7,8-dihydroneopterin 3'-phosphate(2-) + H2O  (intracellular)

19. 5,6,7,8-tetrahydrofolate:NADP+ oxidoreductase, EC 1.5.1.3
   2 H(+) + 2 NADPH + folate <=> 2 NADP(+) + (6S)-5,6,7,8-tetrahydrofolate  (intracellular)
   Genes: GYMC52_1719

20. 7-aminomethyl-7-carbaguanine:NADP+ oxidoreductase, EC 1.7.1.13
   3 H(+) + 7-cyano-7-deazaguanine + 2 NADPH <=> 7-ammoniomethyl-7-deazaguanine + 2 NADP(+)  (intracellular)
   Genes: GYMC52_0899 or MetaCyc_GH52_974_MONOMER

21. GTP 8,9-hydrolase, EC 3.5.4.16
   H(+) + H2O + GTP <=> Formamidopyrimidine nucleoside triphosphate  (intracellular)
   Genes: GYMC52_2196

22. formamidopyrimidine nucleoside triphosphate amidohydrolase, EC 3.5.4.16
   H2O + Formamidopyrimidine nucleoside triphosphate <=> 2 H(+) + formate + triaminopyrimidine triphosphate  (intracellular)
   Genes: GYMC52_2196

23. 2,5-Diaminopyrimidine nucleoside triphosphate mutase, EC 3.5.4.16
   H(+) + triaminopyrimidine triphosphate <=> 2,5-Diamino-6-(5'-triphosphoryl-3',4'-trihydroxy-2'-oxopentyl)- amino-4-oxopyrimidine  (intracellular)
   Genes: GYMC52_2196

24. 2-Amino-4-hydroxy-6-(erythro-1,2,3-trihydroxypropyl) dihydropteridine triphosphate hydrolase, EC 3.5.4.16
   H(+) + H2O + 7,8-dihydroneopterin 3'-triphosphate(4-) <=> 2,5-Diamino-6-(5'-triphosphoryl-3',4'-trihydroxy-2'-oxopentyl)- amino-4-oxopyrimidine  (intracellular)
   Genes: GYMC52_2196

25. 7-carboxy-7-carbaguanine:ammonia ligase (ADP-forming), EC 6.3.4.20
   H(+) + H2O + 7-cyano-7-deazaguanine + ADP + phosphate <=> NH4(+) + ATP + 7-carboxy-7-deazaguanine  (intracellular)
   Genes: GYMC52_0896

26. 6-carboxy-5,6,7,8-tetrahydropterin ammonia-lyase, EC 4.3.99.3
   H(+) + 6-carboxy-5,6,7,8-tetrahydropterin <=> NH4(+) + 7-carboxy-7-deazaguanine  (intracellular)
   Genes: GYMC52_0898

27. 2-Amino-4-hydroxy-6-(erythro-1,2,3-trihydroxypropyl) dihydropteridine triphosphate phosphohydrolase (alkaline optimum), EC 3.1.3.1
   3 H2O + 7,8-dihydroneopterin 3'-triphosphate(4-) <=> 2 H(+) + 3 phosphate + 7,8-dihydroneopterin  (intracellular)
   Genes: GYMC52_2736

28. 2-amino-4-hydroxy-6-(erythro-1,2,3-trihydroxypropyl) dihydropteridine triphosphate lyase, EC 4.2.3.12
   H(+) + triphosphate(4-) + 6-pyruvoyl-5,6,7,8-tetrahydropterin <=> H(+) + 7,8-dihydroneopterin 3'-triphosphate(4-)  (intracellular)
   Genes: GYMC52_0897

29. 7,8-dihydroneopterin 3'-triphosphate acetaldehyde-lyase (6-carboxy-5,6,7,8-tetrahydropterin and triphosphate-forming), EC 4.1.2.50
   H(+) + H2O + 7,8-dihydroneopterin 3'-triphosphate(4-) <=> 2 H(+) + 6-carboxy-5,6,7,8-tetrahydropterin + triphosphate(4-) + acetaldehyde  (intracellular)
   Genes: GYMC52_0897

Genes: GYMC52_1719, MetaCyc_GH52_1807_MONOMER, GYMC52_0066, GYMC52_0067, MetaCyc_GH52_80_MONOMER, GYMC52_0068, MetaCyc_GH52_2580_MONOMER, MetaCyc_GH52_2680_MONOMER, GYMC52_2673, MetaCyc_GH52_2767_MONOMER, GYMC52_0069, MetaCyc_GH52_82_MONOMER, GYMC52_0071, MetaCyc_GH52_84_MONOMER, GYMC52_0070, MetaCyc_GH52_83_MONOMER, GYMC52_2196, GYMC52_2736, GYMC52_0897, GYMC52_0224, GYMC52_0704, GYMC52_0709, GYMC52_0710, GYMC52_0898, GYMC52_0896, GYMC52_0899, MetaCyc_GH52_974_MONOMER